A KEGG organism pathway
Organism: Bifidobacterium breve NCFB 2258 (Prokaryotes > Bacteria > Actinomycetota > Bifidobacterium)
Projected from a reference pathway through KEGG orthologs, so not all of it need apply to this organism.

Reactions
* L-Aspartate => 4-Phospho-L-aspartate. ATP + L-Aspartate <=> ADP + 4-Phospho-L-aspartate (R00480, EC 2.7.2.4). Catalysed by aspartate kinase: B2258_0134.
* Pyruvate + L-Aspartate 4-semialdehyde => (2S,4S)-4-Hydroxy-2,3,4,5-tetrahydrodipicolinate. L-Aspartate 4-semialdehyde + Pyruvate <=> (2S,4S)-4-Hydroxy-2,3,4,5-tetrahydrodipicolinate + H2O (R10147, EC 4.3.3.7). Catalysed by 4-hydroxy-tetrahydrodipicolinate synthase: B2258_0461, B2258_0146.
* (2S,4S)-4-Hydroxy-2,3,4,5-tetrahydrodipicolinate => 2,3,4,5-Tetrahydrodipicolinate. 2,3,4,5-Tetrahydrodipicolinate + NAD+ + H2O <=> (2S,4S)-4-Hydroxy-2,3,4,5-tetrahydrodipicolinate + NADH + H+ (R04198, EC 1.17.1.8). Catalysed by 4-hydroxy-tetrahydrodipicolinate reductase: B2258_0460.
* (2S,4S)-4-Hydroxy-2,3,4,5-tetrahydrodipicolinate => 2,3,4,5-Tetrahydrodipicolinate. 2,3,4,5-Tetrahydrodipicolinate + NADP+ + H2O <=> (2S,4S)-4-Hydroxy-2,3,4,5-tetrahydrodipicolinate + NADPH + H+ (R04199, EC 1.17.1.8). Catalysed by 4-hydroxy-tetrahydrodipicolinate reductase: B2258_0460.

Other genes on the map
* B2258_0136: Aspartate-semialdehyde dehydrogenase [K00133; EC 1.2.1.11]

The pathway described above: Monobactam biosynthesis - Bifidobacterium breve NCFB 2258
KEGG pathway bbrn00261
Class: Metabolism > Biosynthesis of other secondary metabolites

Monobactams are beta-lactam antibiotics containing a monocyclic beta-lactam nucleus, which is structurally different from penicillin and cephalosporin core structures with another fused ring. This diagram shows biosynthesis of nocardicin A, a naturally occurring monobactam, via the pentapeptide formed by condensation of L-4-hydroxyphenylglycine (L-pHPG), L-arginine and L-serine. Other naturally occurring monobactams are also shown but the biosynthetic pathway is not yet fully characterized. Sulfazecin and other 3-aminomonobactamic acid derivatives are derived from serine or threonine, and tabtoxinine-beta-lactam is a phytotoxin. Aztreonam, a synthetic monobactam originally isolated as SQ 26,180 from Chromobacterium violaceum, is the first clinically used monobactam.
